2014_09_11_model (marichards/methanococcus): Nicotinate and nicotinamide metabolism
Organism: an organism or community that the file does not name
9 reactions and 6 genes.
The model file names no subsystems; reactions are grouped by the subsystem or pathway that their identifiers have in BiGG, VMH, KEGG or MetaCyc, so a group may be only a fragment of its pathway.

reaction | equation | compartment | EC | gene rule | PMID
L-aspartate:NADP+ oxidoreductase (deaminating) | NADP + L-Aspartate → 2 H + NADPH + Iminoaspartate | cytosol | 1.4.1.21 | mmp0737 | -
quinolinate synthase | Iminoaspartate + Glycerone-phosphate → H + 2 H2O + Phosphate + Quinolinate | cytosol | 2.5.1.72 | mmp1242 | -
Nicotinate-nucleotide:pyrophosphate phosphoribosyltransferase | 2 H + Quinolinate + PRPP → CO2 + PPi + Nicotinate_ribonucleotide | cytosol | 2.4.2.19 | mmp0877 | -
ATP:nicotinamide-nucleotide adenylyltransferase | ATP + Nicotinate_ribonucleotide → PPi + Deamido-NAD | cytosol | 2.7.7.1, 2.7.7.18 | - | -
Deamino-NAD+:ammonia ligase (AMP-forming) | ATP + NH3 + Deamido-NAD → NAD + PPi + AMP | cytosol | 6.3.1.5, 6.3.5.1 | mmp1349 | -
L-aspartate:NAD+ oxidoreductase (deaminating) | NAD + L-Aspartate → 2 H + NADH + Iminoaspartate | cytosol | 1.4.1.21 | mmp0737 | -
ATP:nicotinamide-nucleotide adenylyltransferase | ATP + Nicotinamide_ribonucleotide ⇌ NAD + PPi | cytosol | 2.7.7.1, 2.7.7.18 | mmp1578 | -
ATP:NAD+ 2'-phosphotransferase | NAD + ATP ⇌ NADP + ADP | cytosol | 2.7.1.23 | mmp1489 | -
Nicotinate D-ribonucleotide:pyrophosphate phosphoribosyltransferase | H + Niacin + PRPP → PPi + Nicotinate_ribonucleotide | cytosol | 2.4.2.11 | - | -

Genes: mmp1242, mmp0737, mmp1349, mmp1578, mmp0877, mmp1489